Pyrimidine synthesis in Tannerella forsythia ATCC 43037
Subsystem of AGORA 1.03 Tannerella forsythia ATCC 43037, a genome-scale metabolic model of Tannerella forsythia ATCC 43037. It holds 14 reactions and 13 genes.

reaction | equation | compartment | EC | gene rule | PMID
CBPS: Carbamoyl-Phosphate Synthase (Glutamine-Hydrolysing) | 2 ATP + L-glutamine + Water + Bicarbonate -> 2 ADP + Carbamoyl phosphate + L-glutamate(1-) + 2 proton + hydrogenphosphate | cytosol | 6.3.5.5 | 203275.8.peg.1917 | -
ASPCT: aspartate carbamoyltransferase | L-aspartate(1-) + Carbamoyl phosphate -> N-Carbamoyl-L-aspartate + proton + hydrogenphosphate | cytosol | 2.1.3.2 | 203275.8.peg.756 | -
DHORTS: Dihydroorotase | (S)-dihydroorotate + Water <-> N-Carbamoyl-L-aspartate + proton | cytosol | 3.5.2.3 | 203275.8.peg.2258 | -
CTPS2: CTP Synthase (Glutamine) | ATP + L-glutamine + Water + UTP -> ADP + CTP + L-glutamate(1-) + 2 proton + hydrogenphosphate | cytosol | 6.3.4.2 | 203275.8.peg.2356 | -
DHORD2: dihydoorotic acid dehydrogenase (quinone8) | (S)-dihydroorotate + Ubiquinone-8 -> Orotate + Ubiquinol-8 | cytosol | - | 203275.8.peg.20 or 203275.8.peg.21 | -
OROTPT: Orotidine-5-phosphate pyrophosphate phosphoribosyltransferase | Orotate + 5-Phospho-alpha-D-ribose 1-diphosphate -> Orotidine 5-phosphate + Diphosphate | cytosol | - | 203275.8.peg.421 | -
OMPDC: Orotidine-5-Phosphate Decarboxylase | proton + Orotidine 5-phosphate -> carbon dioxide + UMP | cytosol | 4.1.1.23 | 203275.8.peg.1236 | -
DHORD5: dihydroorotic acid (menaquinone-8) | (S)-dihydroorotate + Menaquinone 8 -> Menaquinol 8 + Orotate | cytosol | - | 203275.8.peg.20 or 203275.8.peg.21 | -
TMDK2: thymidine kinase GTPThymidine | GTP + Thymidine -> dTMP + GDP + proton | cytosol | - | - | -
URIK1: Uridine Kinase (ATP:Uridine) | ATP + Uridine -> ADP + proton + UMP | cytosol | 2.7.1.213, 2.7.1.48 | g.26084.CDS.1498 | -
URIK2: uridine kinase (GTP:Uridine) | GTP + Uridine -> GDP + proton + UMP | cytosol | 2.7.1.48 | g.26084.CDS.1498 | -
URIK3: Urik3 | ITP(3-) + Uridine -> proton + IDP(3-) + UMP | cytosol | 2.7.1.48 | g.26084.CDS.1498 | -
URIK9: uridine kinase (dTTP:Uridine) | dTTP + Uridine -> dTDP + proton + UMP | cytosol | - | - | -
YUMPS: yUMP synthetase | alpha-D-Ribose 5-phosphate + uracil <-> Water + Pseudouridine 5-phosphate | cytosol | - | (g.26084.CDS.1903 and g.26084.CDS.54) or unknown genes and g.26084.CDS.2878 and g.26084.CDS.487) | -

Genes: 203275.8.peg.756, 203275.8.peg.1917, 203275.8.peg.2356, 203275.8.peg.20, 203275.8.peg.21, 203275.8.peg.2258, 203275.8.peg.1236, 203275.8.peg.421, g.26084.CDS.1498, g.26084.CDS.1903, g.26084.CDS.54, g.26084.CDS.2878, g.26084.CDS.487